# Cardiolipin Biosynthesis CL(18:2(9Z,12Z)/20:5(5Z,8Z,11Z,14Z,17Z)/16:0/22:6(4Z,7Z,10Z,13Z,16Z,19Z)) (SMP0658364)

Organism: Rattus norvegicus
Category: Metabolite Pathway / Metabolic

## Description
Cardiolipin (CL) is an important component of the inner mitochondrial membrane where it constitutes about 20% of the total lipid composition. It is essential for the optimal function of numerous enzymes that are involved in mitochondrial energy metabolism (Wikipedia). Cardiolipin biosynthesis occurs mainly in the mitochondria, but there also exists an alternative synthesis route for CDP-diacylglycerol that takes place in the endoplasmic reticulum. This second route may supplement this pathway. All membrane-localized enzymes are coloured dark green in the image. First, dihydroxyacetone phosphate (or glycerone phosphate) from glycolysis is used by the cytosolic enzyme glycerol-3-phosphate dehydrogenase [NAD(+)] to synthesize sn-glycerol 3-phosphate. Second, the mitochondrial outer membrane enzyme glycerol-3-phosphate acyltransferase esterifies an acyl-group to the sn-1 position of sn-glycerol 3-phosphate to form 1-acyl-sn-glycerol 3-phosphate (lysophosphatidic acid or LPA). Third, the enzyme 1-acyl-sn-glycerol-3-phosphate acyltransferase converts LPA into phosphatidic acid (PA or 1,2-diacyl-sn-glycerol 3-phosphate) by esterifying an acyl-group to the sn-2 position of the glycerol backbone. PA is then transferred to the inner mitochondrial membrane to continue cardiolipin synthesis. Fourth, magnesium-dependent phosphatidate cytidylyltransferase catalyzes the conversion of PA into CDP-diacylglycerol. Fifth, CDP-diacylglycerol--glycerol-3-phosphate 3-phosphatidyltransferase synthesizes phosphatidylglycerophosphate (PGP). Sixth, phosphatidylglycerophosphatase and protein-tyrosine phosphatase dephosphorylates PGP to form phosphatidylglycerol (PG). Last, cardiolipin synthase catalyzes the synthesis of cardiolipin by transferring a phosphatidyl group from a second CDP-diacylglycerol to PG. It requires a divalent metal cation cofactor.

## References
PMID 15057822, PMID 22673903, PMID 15489334, PMID 15632090